Glycolysis / Gluconeogenesis in Campylobacter gracilis ATCC 33236
Subsystem of EMBL GEMs Campylobacter gracilis ATCC 33236, a genome-scale metabolic model of Campylobacter gracilis ATCC 33236. It holds 10 reactions and 10 genes.
The model file names no subsystems; reactions are grouped by the subsystem or pathway that their identifiers have in BiGG, VMH, KEGG or MetaCyc, so a group may be only a fragment of its pathway.

reaction | equation | compartment | EC | gene rule | PMID
ENO: Enolase | D-Glycerate 2-phosphate ⇌ H2O + Phosphoenolpyruvate | cytosol | 4.2.1.11 | WP_005871553.1 | -
PYK: Pyruvate kinase | ADP + H+ + Phosphoenolpyruvate → ATP + Pyruvate | cytosol | 2.7.1.40 | WP_040304054.1 | -
FBA: Fructose-bisphosphate aldolase | D-Fructose 1,6-bisphosphate ⇌ Dihydroxyacetone phosphate + Glyceraldehyde 3-phosphate | cytosol | 4.1.2.13 | WP_050346317.1 | -
TPI: Triose-phosphate isomerase | Dihydroxyacetone phosphate ⇌ Glyceraldehyde 3-phosphate | cytosol | 5.3.1.1 | WP_005873306.1 | -
GAPD: Glyceraldehyde-3-phosphate dehydrogenase | Glyceraldehyde 3-phosphate + Nicotinamide adenine dinucleotide + Phosphate ⇌ 3-Phospho-D-glyceroyl phosphate + H+ + Nicotinamide adenine dinucleotide - reduced | cytosol | 1.2.1.59 | WP_005873308.1 | -
GAPDi_nadp: Glyceraldehyde-3-phosphate dehydrogenase (NAD(P)+) (phosphorylating) | 3-Phospho-D-glyceroyl phosphate + H+ + Nicotinamide adenine dinucleotide phosphate - reduced → Glyceraldehyde 3-phosphate + Nicotinamide adenine dinucleotide phosphate + Phosphate | cytosol | 1.2.1.59 | WP_005873308.1 | -
PGK: Phosphoglycerate kinase | 3-Phospho-D-glycerate + ATP ⇌ 3-Phospho-D-glyceroyl phosphate + ADP | cytosol | 2.7.2.3 | WP_005873307.1 | -
FBP: Fructose-bisphosphatase | D-Fructose 1,6-bisphosphate + H2O → D-Fructose 6-phosphate + Phosphate | cytosol | 3.1.3.11 | WP_005872200.1 | -
PGI: Glucose-6-phosphate isomerase | D-Glucose 6-phosphate ⇌ D-Fructose 6-phosphate | cytosol | 5.3.1.9 | WP_005870784.1 | -
PGM: Phosphoglycerate mutase | D-Glycerate 2-phosphate ⇌ 3-Phospho-D-glycerate | cytosol | 5.4.2.12 | WP_005870318.1 or WP_005873352.1 | -